Exchange and demand reactions in an organism or community that the file does not name
Subsystem of bin1 (pavan-kumar-s/community_modelling), a genome-scale metabolic model of an organism or community that the file does not name. It holds 206 reactions.

Boundary reactions, extracellular space, both ways: H2O; Phosphate; L-Glutamate; D-Glucose; Mn2+; Zn2+; L-Lysine; L-Aspartate; Sulfate; L-Arginine; L-Leucine; Galactose; L-Histidine; L-Proline; Co2+; L-Valine; L-Threonine; Maltose; Thiamin; L-Isoleucine; Vitamin B12; fe3; H+; Na+; L-Alanine; L-Methionine; Riboflavin; L-Cysteine; L-Tyrosine; L-Phenylalanine; L-Serine; PAN; Acetate; Ca2+; CELB; Cu2+; Fe2+; D-Fructose; Glycine; K+; LACT; D-Mannitol; Propionate; Sorbitol; Sucrose; L-Tryptophan; Butyrate; L-Ascorbate; Cl-; Decanoate; Myristic acid; Palmitate; ocdca; octadecenoate; octanoate; H2; Mg; BIOT; Nicotinamide; Xylitol; Deoxycholate; CO2; Ethanol.

Boundary reactions, extracellular space, leaves the system: NO; Nitrite; TRHL; Heme; L-Glutamine; Ornithine; Choline; D-Ribose; Putrescine; Xylose; Nitrate; Taurine; L-Arabinose; Ni2+; Spermidine; H2S2O3; BET; Ferrichrome; Uracil; Cytidine; Uridine; Thymidine; XAN; Guanosine; L-Malate; Citrate; Inosine; Adenosine; NH3; Pyruvate; Glycolate; N-Acetyl-D-glucosamine; Neu5Ac; 2-Oxoglutarate; D-Alanine; Arsenite; L-Asparagine; Cd2+; Cytosine; Fumarate; GABA; GLUM; gamma-butyrobetaine; GLCN; D-Glucarate; Glucuronate; Glycerol-3-phosphate; Glycerol; L-Inositol; L-Lactate; Amylotriose; D-Mannose; Melibiose; Molybdate; Puromycin; Melitose; L-Rhamnose; Salicin; D-Serine; Succinate; D-Galacturonate; Xanthosine; 2-keto-3-deoxygluconate; Allantoin; Ribitol; L-Fucose; Carnitine; Cyanate; Deoxyguanosine; D-Lactate; Deoxyuridine; ddca; tetradecenoate; hexadecenoate; Hexanoate; D-Galactonate; H2O2; Hg2+; L-Idonate; Maltotetraose; S-Adenosyl-L-methionine; Pb; 4-Hydroxyphenylacetate; D-Arabinose; CoA; Maltoheptaose; Maltodextrin; Benzoate; 4-Hydroxybenzoate; Itaconate; Agmatine; NADP; mql7; Menaquinone 7; methymenaquinol 7; methylmenaquinone 7; Arsenate; Stachyose; GTP; beta-Lactose; Lacto-N-biose; Maltotridecaose-e0; Maltooctaose-e0; Maltohexaose-e0; Maltoundecaose-e0; starch (n=27, 3xalpha1-6, 23xalpha1-4)-e0; starch (n=19, 3xalpha1-6, 15xalpha1-4)-e0; N-Acetyl-D-chondrosamine; (S)-2,3-Dihydroxypropane-1-sulfonate-e0; Cellulose; Cellotetraose; Cellulose-e0; Xylan-b-1-4-e0; Glycogen; O2; 5-Methylthio-D-ribose; Urea; (R)-1,2-Propanediol; 1,2-Propanediol; Acetaldehyde; HCN; DMSO; Methyl sulfide; Formaldehyde; D-Glyceraldehyde; H2S; indol; Nitrous oxide; Propanal; (CH3)3NO; MTTL; Methane; CO; Methanol; N2; hn; n-Butanol; Acetone; 1,3-Propanediol; Formate; NAD.

Boundary reactions, cytosol, leaves the system: p-Cresol; Biomass.